model_spneumoniaeR6 (BioSystemsUM/biomeneco): Glycerolipid metabolism
Organism: an organism or community that the file does not name
7 reactions and 6 genes.

reaction | equation | compartment | EC | gene rule | PMID
R00847_C3_in: ATP+Glycerol=>ADP+sn-Glycerol3-phosphate | Glycerol + ATP -> ADP + sn-Glycerol 3-phosphate | inlasmic | 2.7.1.30 | glpF [spr1988] or glpK [spr1991] | -
R09380_C3_in: Acyl-[acyl-carrierprotein]+sn-Glycerol3-phosphate=>1-Acyl-sn-glycerol3-phosphate+Acyl-carrierprotein | Acyl-[acyl-carrier protein] + sn-Glycerol 3-phosphate -> Acyl-carrier protein + 1-Acyl-sn-glycerol 3-phosphate | inlasmic | 2.3.1.15 | - | -
R09381_C3_in: Acyl-[acyl-carrierprotein]+1-Acyl-sn-glycerol3-phosphate=>Acyl-carrierprotein+Phosphatidate | Acyl-[acyl-carrier protein] + 1-Acyl-sn-glycerol 3-phosphate -> Acyl-carrier protein + Phosphatidate | inlasmic | 2.3.1.51 | - | -
R02239_C3_in: Phosphatidate+H2O=>1,2-Diacyl-sn-glycerol+Orthophosphate | H2O + Phosphatidate -> 1,2-Diacyl-sn-glycerol + Orthophosphate | inlasmic | 3.1.3.4, 3.1.3.81 | spr1732 or spr0434 | -
R02240_C3_in: ATP+1,2-Diacyl-sn-glycerol=>ADP+Phosphatidate | 1,2-Diacyl-sn-glycerol + ATP -> Phosphatidate + ADP | inlasmic | 2.7.1.107 | dgkA [spr0870] | -
R02689_C3_in: UDP-glucose+1,2-Diacyl-sn-glycerol=>UDP+3-D-Glucosyl-1,2-diacylglycerol | 1,2-Diacyl-sn-glycerol + UDP-glucose -> 3-D-Glucosyl-1,2-diacylglycerol + UDP | inlasmic | 2.4.1.157 | spr0982 | -
R04377_C3_in: 3-D-Glucosyl-1,2-diacylglycerol+UDP-glucose=>Diglucosyl-diacylglycerol+UDP | UDP-glucose + 3-D-Glucosyl-1,2-diacylglycerol -> Diglucosyl-diacylglycerol + UDP | inlasmic | - | - | -

Genes: glpF, glpK, dgkA, spr0982, spr1732, spr0434